Nucleotide metabolism - Rickettsia prowazekii NMRC Madrid E
KEGG pathway rpn01232
Organism: Rickettsia prowazekii NMRC Madrid E (Prokaryotes > Bacteria > Alphaproteobacteria > Rickettsia)
Derived from the reference map by orthology, which does not show that the pathway is active here.
Class: Pathway map

[Deoxyribonucleotide biosynthesis, ADP/GDP/CDP/UDP => dATP/dGTP/dCTP/dUTP (module M00053, complete in this genome)]
1) ADP => dADP. dADP + Thioredoxin disulfide + H2O <=> Thioredoxin + ADP (R02017, EC 1.17.4.1). Catalysed by ribonucleoside-diphosphate reductase alpha chain: H374_5520, H374_5530; ribonucleoside-diphosphate reductase beta chain: H374_5540.
2) dADP <=> dATP. ATP + dADP <=> ADP + dATP (R01137, EC 2.7.4.6). Catalysed by nucleoside-diphosphate kinase: H374_1010.
3) New starting compound: GDP => dGDP. dGDP + Thioredoxin disulfide + H2O <=> GDP + Thioredoxin (R02019, EC 1.17.4.1). Catalysed by ribonucleoside-diphosphate reductase alpha chain: H374_5520, H374_5530; ribonucleoside-diphosphate reductase beta chain: H374_5540.
4) dGDP <=> dGTP. ATP + dGDP <=> ADP + dGTP (R01857, EC 2.7.4.6). Catalysed by nucleoside-diphosphate kinase: H374_1010.
5) New starting compound: CDP => dCDP. dCDP + Thioredoxin disulfide + H2O <=> Thioredoxin + CDP (R02024, EC 1.17.4.1). Catalysed by ribonucleoside-diphosphate reductase alpha chain: H374_5520, H374_5530; ribonucleoside-diphosphate reductase beta chain: H374_5540.
6) dCDP <=> dCTP. ATP + dCDP <=> ADP + dCTP (R02326, EC 2.7.4.6). Catalysed by nucleoside-diphosphate kinase: H374_1010.
7) New starting compound: UDP <=> dUDP. dUDP + Thioredoxin disulfide + H2O <=> Thioredoxin + UDP (R02018, EC 1.17.4.1). Catalysed by ribonucleoside-diphosphate reductase alpha chain: H374_5520, H374_5530; ribonucleoside-diphosphate reductase beta chain: H374_5540.
8) dUDP <=> dUTP. ATP + dUDP <=> ADP + dUTP (R02331, EC 2.7.4.6). Catalysed by nucleoside-diphosphate kinase: H374_1010.

[Pyrimidine deoxyribonucleotide biosynthesis, UDP => dTTP (module M00938, complete in this genome)]
1) UDP <=> dUDP. Reaction R02018 (H374_5520, H374_5530, H374_5540), as in step 7 of module M00053.
2) dUDP <=> dUTP. Reaction R02331 (H374_1010), as in step 8 of module M00053.
3) dUTP => dUMP. dUTP + H2O <=> dUMP + Diphosphate (R02100, EC 3.6.1.23). Catalysed by dUTP diphosphatase: H374_6740.
4) dUMP => dTMP. 5,10-Methylenetetrahydrofolate + dUMP + NADPH + H+ <=> Tetrahydrofolate + dTMP + NADP+ (R06613, EC 2.1.1.148). Catalysed by thymidylate synthase (FAD): H374_7790.
5) dTMP => dTDP. ATP + dTMP <=> ADP + dTDP (R02094, EC 2.7.4.9). Catalysed by dTMP kinase: H374_3700.
6) dTDP <=> dTTP. ATP + dTDP <=> ADP + dTTP (R02093, EC 2.7.4.6). Catalysed by nucleoside-diphosphate kinase: H374_1010.

[Pyrimidine ribonucleotide biosynthesis, UMP => UDP/UTP,CDP/CTP (module M00052, complete in this genome)]
1) UMP <=> UDP. ATP + UMP <=> ADP + UDP (R00158, EC 2.7.4.22). Catalysed by uridylate kinase: H374_9410.
2) UDP <=> UTP. ATP + UDP <=> ADP + UTP (R00156, EC 2.7.4.6). Catalysed by nucleoside-diphosphate kinase: H374_1010.
3) UTP => CTP. ATP + UTP + Ammonia <=> ADP + Orthophosphate + CTP (R00571, EC 6.3.4.2). Catalysed by CTP synthase: H374_6950. Alternatively: ATP + UTP + L-Glutamine + H2O <=> ADP + Orthophosphate + CTP + L-Glutamate (R00573, EC 6.3.4.2). Catalysed by CTP synthase: H374_6950.
4) CTP <=> CDP. ATP + CDP <=> ADP + CTP (R00570, EC 2.7.4.6). Catalysed by nucleoside-diphosphate kinase: H374_1010.

[Adenine ribonucleotide biosynthesis, IMP => ADP,ATP (module M00049, partly present)]
1) IMP => N6-(1,2-Dicarboxyethyl)-AMP. Reaction R01135. No gene is listed for this step.
2) N6-(1,2-Dicarboxyethyl)-AMP => AMP. Reaction R01083. No gene is listed for this step.
3) AMP <=> ADP. ATP + AMP <=> 2 ADP (R00127, EC 2.7.4.3). Catalysed by adenylate kinase: H374_4150.
4) ADP <=> ATP. ATP + NDP <=> ADP + Nucleoside triphosphate (R00331, EC 2.7.4.6). Catalysed by nucleoside-diphosphate kinase: H374_1010.

[Guanine ribonucleotide biosynthesis, IMP => GDP,GTP (module M00050, partly present)]
1) IMP => Xanthosine 5'-phosphate. Reaction R01130. No gene is listed for this step.
2) Xanthosine 5'-phosphate => GMP. Reaction R01230 or R01231. No gene is listed for this step.
3) GMP <=> GDP. ATP + GMP <=> ADP + GDP (R00332, EC 2.7.4.8). Catalysed by guanylate kinase: H374_2810.
4) GDP <=> GTP. ATP + GDP <=> ADP + GTP (R00330, EC 2.7.4.6). Catalysed by nucleoside-diphosphate kinase: H374_1010.

[Further reactions]
dGTP => Deoxyguanosine. dGTP + H2O <=> Deoxyguanosine + Triphosphate (R01856, EC 3.1.5.1). Catalysed by dGTPase: H374_920.
dGMP <=> dGDP. ATP + dGMP <=> ADP + dGDP (R02090, EC 2.7.4.8). Catalysed by guanylate kinase: H374_2810.
CMP <=> CDP. ATP + CMP <=> ADP + CDP (R00512, EC 2.7.4.25). Catalysed by CMP/dCMP kinase: H374_5450.
dUMP => dUDP. ATP + dUMP <=> ADP + dUDP (R02098, EC 2.7.4.9). Catalysed by dTMP kinase: H374_3700.
dCMP <=> dCDP. ATP + dCMP <=> ADP + dCDP (R01665, EC 2.7.4.25). Catalysed by CMP/dCMP kinase: H374_5450.
dCTP => dUTP. dCTP + H2O <=> dUTP + Ammonia (R02325, EC 3.5.4.13). Catalysed by dCTP deaminase: H374_870.
dTTP => dTMP. dTTP + H2O <=> dTMP + Diphosphate (R11323, EC 3.6.1.-). Catalysed by nucleoside triphosphate pyrophosphatase: H374_2310.
UTP => UMP. UTP + H2O <=> UMP + Diphosphate (R00662, EC 3.6.1.-). Catalysed by nucleoside triphosphate pyrophosphatase: H374_2310.
CTP => CMP. CTP + H2O <=> CMP + Diphosphate (R00515, EC 3.6.1.-). Catalysed by nucleoside triphosphate pyrophosphatase: H374_2310.
dIDP <=> dITP. ATP + dIDP <=> ADP + dITP (R03530, EC 2.7.4.6). Catalysed by nucleoside-diphosphate kinase: H374_1010.
IDP <=> ITP. ATP + IDP <=> ADP + ITP (R00722, EC 2.7.4.6). Catalysed by nucleoside-diphosphate kinase: H374_1010.
dAMP <=> dADP. ATP + dAMP <=> ADP + dADP (R01547, EC 2.7.4.3). Catalysed by adenylate kinase: H374_4150.

[Modules complete in this genome]
Pyrimidine ribonucleotide biosynthesis, UMP => UDP/UTP,CDP/CTP (M00052)
Deoxyribonucleotide biosynthesis, ADP/GDP/CDP/UDP => dATP/dGTP/dCTP/dUTP (M00053)
Pyrimidine deoxyribonucleotide biosynthesis, UDP => dTTP (M00938)
